# Metabolic pathways - Onthophagus taurus (bull-headed dung beetle) (part 5 of 9)
KEGG pathway otu01100
Organism: Onthophagus taurus (bull-headed dung beetle) (Eukaryotes > Animals > Insects > Coleoptera)
The steps and any description are KEGG's general ones. This genome's genes are matched to them by orthology.

[Further reactions]
  Pyruvate <=> Oxaloacetate. ATP + Pyruvate + HCO3- <=> ADP + Orthophosphate + Oxaloacetate (R00344, EC 6.4.1.1). Catalysed by pyruvate carboxylase: 111418061, PCB (111418065).
  Citrate <=> Acetyl-CoA. ATP + Citrate + CoA <=> ADP + Orthophosphate + Acetyl-CoA + Oxaloacetate (R00352, EC 2.3.3.8). Catalysed by ATP citrate (pro-S)-lyase: ATPCL (111417043).
  2-Oxoglutarate <=> L-Glutamate. L-Glutamate + NADP+ + H2O <=> 2-Oxoglutarate + Ammonia + NADPH + H+ (R00248, EC 1.4.1.3). Catalysed by glutamate dehydrogenase (NAD(P)+): 111416157, 111417170, Gdh (111417303), 111421323, 111422110.
  D-Erythrose 4-phosphate + Glycerone phosphate <=> Sedoheptulose 1,7-bisphosphate. Sedoheptulose 1,7-bisphosphate <=> Glycerone phosphate + D-Erythrose 4-phosphate (R01829, EC 4.1.2.13). Catalysed by fructose-bisphosphate aldolase, class I: 111413911, Ald1.
  3-Methyl-2-oxobutanoic acid <=> L-Valine. L-Valine + 2-Oxoglutarate <=> 3-Methyl-2-oxobutanoic acid + L-Glutamate (R01214, EC 2.6.1.42). Catalysed by branched-chain amino acid aminotransferase: Bcat.
  (S)-3-Methyl-2-oxopentanoic acid <=> L-Isoleucine. L-Isoleucine + 2-Oxoglutarate <=> (S)-3-Methyl-2-oxopentanoic acid + L-Glutamate (R02199, EC 2.6.1.42). Catalysed by branched-chain amino acid aminotransferase: Bcat.
  Dolichyl phosphate D-mannose + [Protein]-L-serine <=> (Man)1 (Ser/Thr)1. Dolichyl phosphate D-mannose + [Protein]-L-serine <=> Dolichyl phosphate + G13027 (R07620, EC 2.4.1.109). Catalysed by dolichyl-phosphate-mannose-protein mannosyltransferase: twisted (111414673), rt (111415037).
  (GalNAc)1 (GlcNAc)1 (Man)1 (Rib-ol)1 (P)2 (Ser/Thr)1 <=> (GalNAc)1 (GlcNAc)1 (Man)1 (Rib-ol)2 (P)3 (Ser/Thr)1. G13093 + CDP-ribitol <=> G13094 + CMP (R12295, EC 2.7.8.-). Catalysed by fukutin-related protein: 111416784.
  (GalNAc)1 (GlcNAc)1 (Man)1 (Rib-ol)2 (Xyl)1 (P)3 (Ser/Thr)1 <=> (GalNAc)1 (GlcA)1 (GlcNAc)1 (Man)1 (Rib-ol)2 (Xyl)1 (P)3 (Ser/Thr)1. G13095 + UDP-D-glucuronate <=> G13096 + UDP (R12296, EC 2.4.1.-). Catalysed by beta-1,4-glucuronyltransferase 1: 111428471.
  (GalNAc)1 (GlcA)1 (GlcNAc)1 (Man)1 (Rib-ol)2 (Xyl)1 (P)3 (Ser/Thr)1 <=> (GalNAc)1 (GlcA)1 (GlcNAc)1 (Man)1 (Rib-ol)2 (Xyl)2 (P)3 (Ser/Thr)1. G13096 + UDP-D-xylose <=> G13097 + UDP (R12297, EC 2.4.2.-). Catalysed by glycosyltransferase-like protein LARGE: 111418096.
  (GalNAc)1 (GlcA)1 (GlcNAc)1 (Man)1 (Rib-ol)2 (Xyl)2 (P)3 (Ser/Thr)1 <=> (GalNAc)1 (GlcA)2 (GlcNAc)1 (Man)1 (Rib-ol)2 (Xyl)2 (P)3 (Ser/Thr)1. G13097 + UDP-D-glucuronate <=> G13098 + UDP (R12298, EC 2.4.1.-). Catalysed by glycosyltransferase-like protein LARGE: 111418096.
  D-Glycerate <=> 2-Phospho-D-glycerate. D-Glycerate + ATP <=> 2-Phospho-D-glycerate + ADP (R08572, EC 2.7.1.165). Catalysed by glycerate 2-kinase: 111424257.
  L-Glutamate <=> L-Glutamyl-tRNA(Glu). tRNA(Glu) + L-Glutamate + ATP <=> L-Glutamyl-tRNA(Glu) + Diphosphate + AMP (R05578, EC 6.1.1.17). Catalysed by glutamyl-tRNA synthetase: GluRS-m (111414648); bifunctional glutamyl/prolyl-tRNA synthetase: GluProRS (111424512).
  Malonyl-[acp] methyl ester <=> 3-Ketoglutaryl-[acp] methyl ester. Malonyl-[acp] methyl ester + Malonyl-[acyl-carrier protein] <=> 3-Ketoglutaryl-[acp] methyl ester + CO2 + Acyl-carrier protein (R10115, EC 2.3.1.179). Catalysed by 3-oxoacyl-[acyl-carrier-protein] synthase II: 111414263.
  Glutaryl-[acp] methyl ester <=> 3-Ketopimeloyl-[acp] methyl ester. Glutaryl-[acp] methyl ester + Malonyl-[acyl-carrier protein] <=> 3-Ketopimeloyl-[acp] methyl ester + CO2 + Acyl-carrier protein (R10119, EC 2.3.1.179). Catalysed by 3-oxoacyl-[acyl-carrier-protein] synthase II: 111414263.
  Uridine <=> alpha-D-Ribose 1-phosphate. Uridine + Orthophosphate <=> Uracil + alpha-D-Ribose 1-phosphate (R01876, EC 2.4.2.3). Catalysed by uridine phosphorylase: 111416857, 111428525.
  Riboflavin <=> FMN. ATP + Riboflavin <=> ADP + FMN (R00549, EC 2.7.1.26). Catalysed by riboflavin kinase: Rfk (111420937).
  FMN <=> FAD. ATP + FMN <=> Diphosphate + FAD (R00161, EC 2.7.7.2). Catalysed by FAD synthetase: 111417355, 111427254.
  5-Methoxy-2-methyl-3-(all-trans-polyprenyl)benzene-1,4-diol <=> 3-Demethylubiquinol. 5-Methoxy-2-methyl-3-(all-trans-polyprenyl)benzene-1,4-diol + Reduced acceptor + Oxygen <=> 3-Demethylubiquinol + Acceptor + H2O (R12067, EC 1.14.99.60). Catalysed by 3-demethoxyubiquinol 3-hydroxylase: Coq7.
  L-Cystathionine <=> L-Homocysteine. L-Cystathionine + H2O <=> L-Homocysteine + Ammonia + Pyruvate (R01286, EC 4.4.1.13). Catalysed by kynurenine---oxoglutarate transaminase / cysteine-S-conjugate beta-lyase / glutamine---phenylpyruvate transaminase: 111422860, Kyat (111426922).
  Cob(II)yrinate a,c diamide <=> Adenosyl cobyrinate a,c diamide. 2 ATP + 2 Cob(II)yrinate a,c diamide + [Reduced NADPH---hemoprotein reductase] <=> 2 Triphosphate + 2 Adenosyl cobyrinate a,c diamide + [Oxidized NADPH---hemoprotein reductase] (R12184, EC 2.5.1.17). Catalysed by cob(I)alamin adenosyltransferase: 111427288.
  5-Carboxy-2-pentenoyl-CoA <=> (3S)-3-Hydroxyadipyl-CoA. 5-Carboxy-2-pentenoyl-CoA + H2O <=> (3S)-3-Hydroxyadipyl-CoA (R06942, EC 4.2.1.17). Catalysed by enoyl-CoA hydratase: 111421263; enoyl-CoA hydratase / long-chain 3-hydroxyacyl-CoA dehydrogenase: Mtpalpha.
  (3S)-3-Hydroxyadipyl-CoA <=> 3-Oxoadipyl-CoA. (3S)-3-Hydroxyadipyl-CoA + NAD+ <=> 3-Oxoadipyl-CoA + NADH + H+ (R06941, EC 1.1.1.35). Catalysed by 3-hydroxyacyl-CoA dehydrogenase: 111426685.
  Oxaloacetate <=> L-Aspartate. L-Aspartate + 2-Oxoglutarate <=> Oxaloacetate + L-Glutamate (R00355, EC 2.6.1.1). Catalysed by aspartate aminotransferase, cytoplasmic: Got1, 111422407; aspartate aminotransferase, mitochondrial: 111417213, 111426273, Got2.
  Pyruvate <=> L-Alanine. L-Alanine + 2-Oxoglutarate <=> Pyruvate + L-Glutamate (R00258, EC 2.6.1.2). Catalysed by alanine transaminase: 111428571, 111428646.
  7,8-Dihydroneopterin 3'-triphosphate <=> 6-Carboxy-5,6,7,8-tetrahydropterin. 7,8-Dihydroneopterin 3'-triphosphate + H2O <=> 6-Carboxy-5,6,7,8-tetrahydropterin + Acetaldehyde + Triphosphate (R09959, EC 4.1.2.50). Catalysed by 6-pyruvoyltetrahydropterin/6-carboxytetrahydropterin synthase: purple.
  Acetate <=> Acetyl-CoA. ATP + Acetate + CoA <=> AMP + Diphosphate + Acetyl-CoA (R00235, EC 6.2.1.1). Catalysed by acetyl-CoA synthetase: AcCoAS (111419145).
  2-Oxo-3-hydroxy-4-phosphobutanoate <=> O-Phospho-4-hydroxy-L-threonine. O-Phospho-4-hydroxy-L-threonine + 2-Oxoglutarate <=> 2-Oxo-3-hydroxy-4-phosphobutanoate + L-Glutamate (R05085, EC 2.6.1.52). Catalysed by phosphoserine aminotransferase: 111414477.
  Pyridoxine phosphate <=> Pyridoxal phosphate. Pyridoxine phosphate + Oxygen <=> Hydrogen peroxide + Pyridoxal phosphate (R00278, EC 1.4.3.5). Catalysed by pyridoxamine 5'-phosphate oxidase: 111415566, 111415567, 111419908, 111425916.
  Thiamin monophosphate <=> Thiamine. Thiamin monophosphate + H2O <=> Thiamine + Orthophosphate (R02135, EC 3.1.3.1, 3.1.3.2). Catalysed by alkaline phosphatase: 111414252, 111421196, 111423963, 111426194, 111426197; low molecular weight phosphotyrosine protein phosphatase: 111417849, 139428869.
  Thiamine <=> Thiamin diphosphate. ATP + Thiamine <=> AMP + Thiamin diphosphate (R00619, EC 2.7.6.2). Catalysed by thiamine pyrophosphokinase: 111413689.
  L-Tryptophan <=> Tryptamine. L-Tryptophan <=> Tryptamine + CO2 (R00685, EC 4.1.1.105, 4.1.1.28). Catalysed by aromatic-L-amino-acid/L-tryptophan decarboxylase: 111413954, Ddc.
  [Protein]-L-serine + UDP-N-acetyl-D-galactosamine <=> Tn antigen. UDP-N-acetyl-D-galactosamine + [Protein]-L-serine <=> UDP + Tn antigen (R05907, EC 2.4.1.41). Catalysed by polypeptide N-acetylgalactosaminyltransferase: 111417988, Pgant35A (111419172), Pgant2 (111424241), Pgant3 (111426246), Pgant5 (111426598), Pgant9 (111426688), 111428730, Pgant7 (111428736).
  Tn antigen <=> Thomsen-Friedenreich antigen. UDP-D-galactose + Tn antigen <=> UDP + Thomsen-Friedenreich antigen (R05908, EC 2.4.1.122). Catalysed by glycoprotein-N-acetylgalactosamine 3-beta-galactosyltransferase: 111426093, 111426094, 111427330, 111429375.
  Amylose <=> Starch (R02110, EC 2.4.1.18). Catalysed by 1,4-alpha-glucan branching enzyme: AGBE (111418350).
  L-Threonine <=> 2-Oxobutanoate. L-Threonine <=> 2-Oxobutanoate + Ammonia (R00996, EC 4.3.1.19). Catalysed by threonine dehydratase: 111418731, Srr (111424485).
  (Gal)1 (GlcNAc)2 (S)1 <=> (Gal)1 (GlcNAc)1 (S)1. G13074 + H2O <=> G01391 + N-Acetyl-D-glucosamine (R07809, EC 3.2.1.52). Catalysed by hexosaminidase: 111421290, Hexo1 (111422113), 111429463.
  (Gal)1 (GlcNAc)2 (S)2 <=> (Gal)1 (GlcNAc)1 (S)1. G13073 + H2O <=> G01391 + N-Acetyl-D-glucosamine 6-sulfate (R07810, EC 3.2.1.52). Catalysed by hexosaminidase: 111421290, Hexo1, 111429463.
  L-Cystathionine <=> L-Cysteine. L-Cystathionine + H2O <=> L-Cysteine + Ammonia + 2-Oxobutanoate (R01001, EC 4.4.1.1). Catalysed by cystathionine gamma-lyase: Cth (111413835).
  N-Acetylneuraminate 9-phosphate <=> N-Acetylneuraminate. N-Acetylneuraminate 9-phosphate + H2O <=> N-Acetylneuraminate + Orthophosphate (R01805, EC 3.1.3.29). Catalysed by N-acylneuraminate-9-phosphatase: 111422773.
  N-Acetylneuraminate <=> CMP-N-acetylneuraminate. CTP + N-Acetylneuraminate <=> Diphosphate + CMP-N-acetylneuraminate (R01117, EC 2.7.7.43). Catalysed by N-acylneuraminate/3-deoxy-D-glycero-D-galacto-nononate cytidylyltransferase: 111417161.
  L-Tyrosine <=> Tyramine. L-Tyrosine <=> Tyramine + CO2 (R00736, EC 4.1.1.28). Catalysed by aromatic-L-amino-acid/L-tryptophan decarboxylase: 111413954, Ddc.
  Ammonia <=> L-Glutamine. ATP + L-Glutamate + Ammonia <=> ADP + Orthophosphate + L-Glutamine (R00253, EC 6.3.1.2). Catalysed by glutamine synthetase: Gs2 (111427100).
  (2R)-3-Sulfolactate <=> 3-Sulfopyruvate. (2R)-3-Sulfolactate + NAD+ <=> 3-Sulfopyruvate + NADH + H+ (R07136, EC 1.1.1.37). Catalysed by malate dehydrogenase: Mdh1; malate dehydrogenase: 111413175, Mdh2, 111426136, 111427006, 111428206.
  N-Acetylornithine <=> L-Ornithine. N-Acetylornithine + H2O <=> Acetate + L-Ornithine (R00669, EC 3.5.1.14). Catalysed by aminoacylase: 111421048.
  L-Aspartate <=> beta-Alanine. L-Aspartate <=> beta-Alanine + CO2 (R00489, EC 4.1.1.11, 4.1.1.15). Catalysed by glutamate decarboxylase: Gad1; sulfinoalanine decarboxylase / aspartate 1-decarboxylase: b (111416500), 111422852, 111425389.
  Acetoacetate <=> (R)-3-Hydroxybutanoate. (R)-3-Hydroxybutanoate + NAD+ <=> Acetoacetate + NADH + H+ (R01361, EC 1.1.1.30). Catalysed by 3-hydroxybutyrate dehydrogenase: sro (111424655), 111425043.
  L-Serine <=> Pyruvate. L-Serine <=> Pyruvate + Ammonia (R00220, EC 4.3.1.19). Catalysed by threonine dehydratase: 111418731, Srr.
  3-Aminopropanal <=> beta-Alanine. 3-Aminopropanal + NAD+ + H2O <=> beta-Alanine + NADH + H+ (R00904, EC 1.2.1.3, 1.2.1.5). Catalysed by aldehyde dehydrogenase (NAD+): 111413352, 111416185, 111416186, 111416410, 111420146, 111422296; aldehyde dehydrogenase (NAD(P)+): 111426280; aldehyde dehydrogenase family 7 member A1: Aldh7A1.
  N-Acetyl-alpha-D-galactosamine 1-phosphate <=> UDP-N-acetyl-D-galactosamine. UTP + N-Acetyl-alpha-D-galactosamine 1-phosphate <=> Diphosphate + UDP-N-acetyl-D-galactosamine (R10183, EC 2.7.7.83). Catalysed by UDP-N-acetylglucosamine/UDP-N-acetylgalactosamine diphosphorylase: 111414939.
  Androstenedione <=> Testosterone. Testosterone + NAD+ <=> Androstenedione + NADH + H+ (R01836, EC 1.1.1.239). Catalysed by 17beta-estradiol 17-dehydrogenase / 3alpha(17beta)-hydroxysteroid dehydrogenase (NAD+) / 3-oxoacyl-[acyl-carrier protein] reductase alpha subunit: 111418238.
  Testosterone <=> Dihydrotestosterone. Dihydrotestosterone + NADP+ <=> Testosterone + NADPH + H+ (R02497, EC 1.3.1.22). Catalysed by 3-oxo-5-alpha-steroid 4-dehydrogenase 3 / polyprenol reductase: 111413171.
  (S)-Malate <=> Pyruvate + CO2. (S)-Malate + NADP+ <=> Pyruvate + CO2 + NADPH + H+ (R00216, EC 1.1.1.40). Catalysed by malate dehydrogenase (oxaloacetate-decarboxylating)(NADP+): 111416061, 111417065, 111418901, 111423020, 111423021.
  Sulfate <=> Adenylyl sulfate. ATP + Sulfate <=> Diphosphate + Adenylyl sulfate (R00529, EC 2.7.7.4). Catalysed by 3'-phosphoadenosine 5'-phosphosulfate synthase: 111417815, Papss (111427072).
  Adenylyl sulfate <=> 3'-Phosphoadenylyl sulfate. ATP + Adenylyl sulfate <=> ADP + 3'-Phosphoadenylyl sulfate (R00509, EC 2.7.1.25). Catalysed by 3'-phosphoadenosine 5'-phosphosulfate synthase: 111417815, Papss.
  2,5-Dioxopentanoate <=> 2-Oxoglutarate. 2,5-Dioxopentanoate + NADP+ + H2O <=> 2-Oxoglutarate + NADPH + H+ (R00264, EC 1.2.1.3). Catalysed by aldehyde dehydrogenase (NAD+): 111413352, 111416185, 111416186, 111416410, 111420146, 111422296.
  Phenylpyruvate <=> L-Phenylalanine. L-Phenylalanine + 2-Oxoglutarate <=> Phenylpyruvate + L-Glutamate (R00694, EC 2.6.1.1, 2.6.1.5). Catalysed by tyrosine aminotransferase: Tat; aspartate aminotransferase, cytoplasmic: Got1, 111422407; aspartate aminotransferase, mitochondrial: 111417213, 111426273, Got2.
  Choline phosphate <=> CDP-choline. CTP + Choline phosphate <=> Diphosphate + CDP-choline (R01890, EC 2.7.7.15). Catalysed by choline-phosphate cytidylyltransferase: 111419980.
  L-Glutamate 5-semialdehyde <=> L-Glutamate. L-Glutamate 5-semialdehyde + NADP+ + H2O <=> L-Glutamate + NADPH + H+ (R13148, EC 1.2.1.88). Catalysed by 1-pyrroline-5-carboxylate dehydrogenase: 111423675.
  Sarcosine <=> Glycine. Sarcosine + Tetrahydrofolate + Electron-transferring flavoprotein <=> Glycine + 5,10-Methylenetetrahydrofolate + Reduced electron-transferring flavoprotein (R00611, EC 1.5.8.3). Catalysed by sarcosine dehydrogenase: Sardh (111425006).
  3-Deoxy-D-glycero-D-galacto-non-2-ulopyranosonate <=> CMP-3-deoxy-D-glycero-D-galacto-non-2-ulopyranosonate. CTP + 3-Deoxy-D-glycero-D-galacto-non-2-ulopyranosonate <=> Diphosphate + CMP-3-deoxy-D-glycero-D-galacto-non-2-ulopyranosonate (R11441, EC 2.7.7.92). Catalysed by N-acylneuraminate/3-deoxy-D-glycero-D-galacto-nononate cytidylyltransferase: 111417161.
  UDP-glucuronate <=> UDP-D-xylose. UDP-glucuronate <=> UDP-D-xylose + CO2 (R01384, EC 4.1.1.35). Catalysed by UDP-glucuronate decarboxylase: Uxs (111413929).
  N-Acetyl-D-glucosamine <=> N-Acetyl-D-glucosamine 6-phosphate. ATP + N-Acetyl-D-glucosamine <=> ADP + N-Acetyl-D-glucosamine 6-phosphate (R01201, EC 2.7.1.59). Catalysed by N-acetylglucosamine kinase: Nagk (111427050).
  N-Acylsphingosine <=> Glucosylceramide. UDP-glucose + N-Acylsphingosine <=> UDP + Glucosylceramide (R01497, EC 2.4.1.80). Catalysed by ceramide glucosyltransferase: GlcT (111425348).
  Sphingosine <=> Sphingosine 1-phosphate. Sphingosine + ATP <=> Sphingosine 1-phosphate + ADP (R01926, EC 2.7.1.91). Catalysed by sphingosine kinase: Sk2 (111417969).
  Betaine aldehyde <=> Betaine. Betaine aldehyde + NAD+ + H2O <=> Betaine + NADH + 2 H+ (R02565, EC 1.2.1.8). Catalysed by aldehyde dehydrogenase family 7 member A1: Aldh7A1.
  Betaine aldehyde <=> Betaine. Betaine aldehyde + NADP+ + H2O <=> Betaine + NADPH + 2 H+ (R02566, EC 1.2.1.8). Catalysed by aldehyde dehydrogenase family 7 member A1: Aldh7A1.
  Lactosylceramide <=> Globotriaosylceramide. UDP-D-galactose + Lactosylceramide <=> UDP + Globotriaosylceramide (R05960, EC 2.4.1.228). Catalysed by lactosylceramide 4-alpha-galactosyltransferase: 111413822, 111413825, 111418750, 111419359, 111420801, 111421634, 111424365, 111426133, 139429138.
  Hexadecanoic acid <=> Palmitoyl-CoA. ATP + Hexadecanoic acid + CoA <=> AMP + Palmitoyl-CoA + Diphosphate (R01280, EC 6.2.1.3). Catalysed by long-chain-fatty-acid---CoA ligase: 111413405, Acsl (111414975); long-chain-fatty-acid---CoA ligase: 111425673.
  Ubiquinone + NADH + H+ => Ubiquinol + NAD+. Ubiquinone + NADH + H+ + 4 H+ <=> Ubiquinol + NAD+ + 4 H+ (R11945, EC 7.1.1.2). Catalysed by NADH-ubiquinone oxidoreductase chain 1: 111425784; NADH-ubiquinone oxidoreductase chain 4: 111425805; NADH dehydrogenase (ubiquinone) Fe-S protein 1: ND-75 (111426401); NADH dehydrogenase (ubiquinone) Fe-S protein 2: 111421331; NADH dehydrogenase (ubiquinone) Fe-S protein 3: 111427075, ND-30 (111427232); NADH dehydrogenase (ubiquinone) Fe-S protein 8: ND-23 (111418729); NADH dehydrogenase (ubiquinone) flavoprotein 1: ND-51 (111424792); NADH dehydrogenase (ubiquinone) flavoprotein 2: ND-24 (111415564).
  Ubiquinone + Succinate <=> Ubiquinol + Fumarate (R13223, EC 1.3.5.1). Catalysed by succinate dehydrogenase (ubiquinone) flavoprotein subunit: 111426143; succinate dehydrogenase (ubiquinone) iron-sulfur subunit: 111414354, 111414415, 111421948.
  D-Ribose 5-phosphate <=> 5-Phospho-alpha-D-ribose 1-diphosphate. ATP + D-Ribose 5-phosphate <=> AMP + 5-Phospho-alpha-D-ribose 1-diphosphate (R01049, EC 2.7.6.1). Catalysed by ribose-phosphate pyrophosphokinase: Prps (111428301).
  (Glc)3 (GlcNAc)2 (Man)9 (PP-Dol)1 + Protein asparagine <=> Dolichyl diphosphate + (Glc)3 (GlcNAc)2 (Man)9 (Asn)1. Protein asparagine + G00008 <=> Dolichyl diphosphate + G00009 (R05976, EC 2.4.99.18). Catalysed by dolichyl-diphosphooligosaccharide---protein glycosyltransferase subunit 4: 139430511; dolichyl-diphosphooligosaccharide---protein glycosyltransferase: Stt3B (111428669), Stt3A (111429475); dolichyl-diphosphooligosaccharide---protein glycosyltransferase subunit 1 (ribophorin I): 111421592, 111425890; dolichyl-diphosphooligosaccharide---protein glycosyltransferase subunit 2 (ribophorin II): OstDelta (111424742); dolichyl-diphosphooligosaccharide---protein glycosyltransferase subunit DAD1/OST2: Dad1 (111421387); dolichyl-diphosphooligosaccharide---protein glycosyltransferase subunit DDOST/WBP1: Ost48 (111420814).
  ADP + Orthophosphate <=> ATP + H2O. ATP + H2O <=> ADP + Orthophosphate (R00086, EC 3.6.1.15). Catalysed by nucleoside-triphosphatase: 111416431.
  Malonyl-[acyl-carrier protein] + Hexadecanoyl-[acp] <=> 3-Oxostearoyl-[acp]. Hexadecanoyl-[acp] + Malonyl-[acyl-carrier protein] <=> 3-Oxostearoyl-[acp] + Acyl-carrier protein + CO2 (R07762, EC 2.3.1.179, 2.3.1.199). Catalysed by 3-oxoacyl-[acyl-carrier-protein] synthase II: 111414263; elongation of very long chain fatty acids protein 6: Baldspot (111417802).
  Tetradecanoyl-[acp] <=> Tetradecanoic acid. Tetradecanoyl-[acp] + H2O <=> Acyl-carrier protein + Tetradecanoic acid (R08159, EC 3.1.2.14). Catalysed by fatty acid synthase, animal type: FASN1, 111418554, 111423847.
  Hexadecanoyl-[acp] <=> Hexadecanoic acid. Hexadecanoyl-[acp] + H2O <=> Acyl-carrier protein + Hexadecanoic acid (R01706, EC 2.3.1.85). Catalysed by fatty acid synthase, animal type: FASN1, 111418554, 111423847.
  Hexadecanoic acid <=> Palmitoyl-CoA. Palmitoyl-CoA + H2O <=> CoA + Hexadecanoic acid (R01274, EC 3.1.2.22). Catalysed by palmitoyl-protein thioesterase: Ppt2 (111420774), Ppt1 (111421315).
  Palmitoyl-CoA + Retinol <=> CoA + Retinyl palmitate (R02367, EC 2.3.1.76). Catalysed by diacylglycerol O-acyltransferase 1: mdy.
  Retinol <=> Retinal. Retinol + NAD+ <=> Retinal + NADH + H+ (R02124, EC 1.1.1.1, 1.1.1.105). Catalysed by S-(hydroxymethyl)glutathione dehydrogenase / alcohol dehydrogenase: Fdh (111428586); all-trans-retinol dehydrogenase (NAD+): 111425358, 111426122, 111426123, 111426545.
  Retinoate <=> all-trans-4-Hydroxyretinoic acid. Retinoate + [Reduced NADPH---hemoprotein reductase] + Oxygen <=> all-trans-4-Hydroxyretinoic acid + [Oxidized NADPH---hemoprotein reductase] + H2O (R08392, EC 1.14.14.1). Catalysed by cytochrome P450 family 3 subfamily A: 111428189, 111428677, 139431449.
  Links Retinol and Retinyl ester. Acyl-CoA + Retinol <=> CoA + Retinyl ester (R02366, EC 2.3.1.76). Catalysed by diacylglycerol O-acyltransferase 1: mdy.
  11-cis-Retinol <=> 11-cis-Retinyl palmitate. Palmitoyl-CoA + 11-cis-Retinol <=> CoA + 11-cis-Retinyl palmitate (R08381, EC 2.3.1.76). Catalysed by diacylglycerol O-acyltransferase 1: mdy.
  Retinol <=> Retinal. Retinol + NADP+ <=> Retinal + NADPH + H+ (R08379, EC 1.1.1.300). Catalysed by dehydrogenase/reductase SDR family member 4: 111423231, 111423383, Dhrs4 (111423544); retinol dehydrogenase 12: 111416592, 111422259, 111422812, 111424933, 111425296, 111426565.
  CoA <=> Acyl-carrier protein. CoA + Apo-[acyl-carrier protein] <=> Adenosine 3',5'-bisphosphate + Acyl-carrier protein (R01625, EC 2.7.8.-). Catalysed by 4'-phosphopantetheinyl transferase: 111428587.
  Malonyl-CoA <=> Very-long-chain 3-oxoacyl-CoA. Very-long-chain acyl-CoA + Malonyl-CoA <=> Very-long-chain 3-oxoacyl-CoA + CO2 + CoA (R10825, EC 2.3.1.199). Catalysed by elongation of very long chain fatty acids protein 6: Baldspot; elongation of very long chain fatty acids protein 4: 111422939, 111427613; elongation of very long chain fatty acids protein 7: 111420812, 111425978, 111427612.
  Acetoacetyl-CoA <=> Acetoacetate. Succinyl-CoA + Acetoacetate <=> Succinate + Acetoacetyl-CoA (R00410, EC 2.8.3.5). Catalysed by 3-oxoacid CoA-transferase: SCOT (111423613), 111428771.
  24-Methylenecholesterol <=> 24-epi-Campesterol. 24-Methylenecholesterol + NADPH + H+ <=> 24-epi-Campesterol + NADP+ (R11096, EC 1.3.1.-). Catalysed by Delta24-sterol reductase: 111422661, 111425659.
  Carnosine <=> beta-Alanyl-N(pi)-methyl-L-histidine. S-Adenosyl-L-methionine + Carnosine <=> S-Adenosyl-L-homocysteine + beta-Alanyl-N(pi)-methyl-L-histidine (R02144, EC 2.1.1.22). Catalysed by carnosine N-methyltransferase: 111418804.
  beta-Alanine <=> Carnosine. Carnosine + H2O <=> beta-Alanine + L-Histidine (R01166, EC 3.4.13.18). Catalysed by cytosolic nonspecific dipeptidase: 111413998, Cndp2 (111416335).
  3-Oxopropanoate <=> beta-Alanine. beta-Alanine + 2-Oxoglutarate <=> 3-Oxopropanoate + L-Glutamate (R00908, EC 2.6.1.19). Catalysed by 4-aminobutyrate aminotransferase / (S)-3-amino-2-methylpropionate transaminase: 111421195.
  Methylmalonate <=> (R)-Methylmalonyl-CoA. Methylmalonate + CoA + ATP <=> (R)-Methylmalonyl-CoA + AMP + Diphosphate (R03383, EC 6.2.1.-). Catalysed by malonyl-CoA/methylmalonyl-CoA synthetase: Acsf3 (111419717).
  Propanoyl-CoA <=> 2-Methylacetoacetyl-CoA. Propanoyl-CoA + Acetyl-CoA <=> CoA + 2-Methylacetoacetyl-CoA (R00927, EC 2.3.1.16). Catalysed by acetyl-CoA acyltransferase 2: yip2; acetyl-CoA acyltransferase: Mtpbeta.
  Propanoyl-CoA <=> Enzyme N6-(S-propyldihydrolipoyl)lysine. Propanoyl-CoA + Enzyme N6-(dihydrolipoyl)lysine <=> CoA + Enzyme N6-(S-propyldihydrolipoyl)lysine (R10998, EC 2.3.1.168). Catalysed by 2-oxoisovalerate dehydrogenase E2 component (dihydrolipoyl transacylase): Dbct.
  L-Glutamate <=> L-Glutamine. L-Glutamine + H2O <=> L-Glutamate + Ammonia (R00256, EC 3.5.1.2, 6.3.5.5). Catalysed by glutaminase: GLS (111425282); carbamoyl-phosphate synthase / aspartate carbamoyltransferase / dihydroorotase: rudimentary.
  2-Oxoglutaramate <=> 2-Oxoglutarate. 2-Oxoglutaramate + H2O <=> 2-Oxoglutarate + Ammonia (R00269, EC 3.5.1.3). Catalysed by omega-amidase: 111418375.
  2-Oxoglutarate <=> L-Glutamate. 2 L-Glutamate + NAD+ <=> L-Glutamine + 2-Oxoglutarate + NADH + H+ (R00093, EC 1.4.1.14). Catalysed by glutamate synthase (NADH): 111413251.
  L-Glutamate <=> (S)-1-Pyrroline-5-carboxylate. (S)-1-Pyrroline-5-carboxylate + NAD+ + 2 H2O <=> L-Glutamate + NADH + H+ (R00707, EC 1.2.1.88). Catalysed by 1-pyrroline-5-carboxylate dehydrogenase: 111423675.
  2-Oxoglutarate <=> L-Glutamate. L-Glutamate + NAD+ + H2O <=> 2-Oxoglutarate + Ammonia + NADH + H+ (R00243, EC 1.4.1.3). Catalysed by glutamate dehydrogenase (NAD(P)+): 111416157, 111417170, Gdh, 111421323, 111422110.
  Glycine + 2-Oxoglutarate <=> Glyoxylate + L-Glutamate. Glycine + H2O + Oxygen <=> Glyoxylate + Ammonia + Hydrogen peroxide (R00366, EC 1.4.3.3). Catalysed by D-amino-acid oxidase: 111419311, 111419326.
  Glyoxylate <=> Glycolate. Glycolate + NADP+ <=> Glyoxylate + NADPH + H+ (R00465, EC 1.1.1.79). Catalysed by glyoxylate/hydroxypyruvate reductase: 111413587.
  (4R)-4-Hydroxy-2-oxoglutarate <=> L-erythro-4-Hydroxyglutamate. L-erythro-4-Hydroxyglutamate + 2-Oxoglutarate <=> (4R)-4-Hydroxy-2-oxoglutarate + L-Glutamate (R05052, EC 2.6.1.1). Catalysed by aspartate aminotransferase, cytoplasmic: Got1, 111422407; aspartate aminotransferase, mitochondrial: 111417213, 111426273, Got2.
  L-erythro-4-Hydroxyglutamate <=> L-1-Pyrroline-3-hydroxy-5-carboxylate. L-1-Pyrroline-3-hydroxy-5-carboxylate + NAD+ + 2 H2O <=> L-erythro-4-Hydroxyglutamate + NADH + H+ (R04444, EC 1.2.1.88). Catalysed by 1-pyrroline-5-carboxylate dehydrogenase: 111423675.
  L-erythro-4-Hydroxyglutamate <=> L-1-Pyrroline-3-hydroxy-5-carboxylate. L-1-Pyrroline-3-hydroxy-5-carboxylate + NADP+ + 2 H2O <=> L-erythro-4-Hydroxyglutamate + NADPH + H+ (R04445, EC 1.2.1.88). Catalysed by 1-pyrroline-5-carboxylate dehydrogenase: 111423675.
  L-erythro-4-Hydroxyglutamate <=> L-4-Hydroxyglutamate semialdehyde. L-erythro-4-Hydroxyglutamate + NADH + H+ <=> L-4-Hydroxyglutamate semialdehyde + NAD+ + H2O (R05051, EC 1.2.1.88). Catalysed by 1-pyrroline-5-carboxylate dehydrogenase: 111423675.
  L-Serine + Glyoxylate <=> Glycine + Hydroxypyruvate. L-Serine + Pyruvate <=> Hydroxypyruvate + L-Alanine (R00585, EC 2.6.1.51). Catalysed by alanine-glyoxylate transaminase / serine-glyoxylate transaminase / serine-pyruvate transaminase: 111427147.
  Pyridoxine <=> Pyridoxine phosphate. ATP + Pyridoxine <=> ADP + Pyridoxine phosphate (R01909, EC 2.7.1.35). Catalysed by pyridoxine kinase: Pdxk (111414723).
  Pyridoxine <=> Pyridoxine phosphate. Pyridoxine + Orthophosphate <=> Pyridoxine phosphate + H2O (R01911, EC 3.1.3.74). Catalysed by pyridoxal phosphate phosphatase PHOSPHO2: 111428071.
  Hydroxypyruvate <=> 2-Hydroxy-3-oxopropanoate (R01394, EC 5.3.1.22). Catalysed by hydroxypyruvate isomerase: Gip (111423656).
  Glycine <=> L-Threonine. L-Threonine <=> Glycine + Acetaldehyde (R00751, EC 4.1.2.48). Catalysed by threonine aldolase: 111418367.
  D-Aspartate <=> Oxaloacetate. D-Aspartate + H2O + Oxygen <=> Oxaloacetate + Ammonia + Hydrogen peroxide (R00359, EC 1.4.3.1). Catalysed by D-aspartate oxidase: Daao1 (111420208).
  Acetate <=> Acetyl adenylate. ATP + Acetate <=> Diphosphate + Acetyl adenylate (R00316, EC 6.2.1.1). Catalysed by acetyl-CoA synthetase: AcCoAS.
  Acetyl adenylate <=> Acetyl-CoA. Acetyl adenylate + CoA <=> AMP + Acetyl-CoA (R00236, EC 6.2.1.1). Catalysed by acetyl-CoA synthetase: AcCoAS.
  Acetaldehyde <=> Acetate. Acetaldehyde + NAD+ + H2O <=> Acetate + NADH + H+ (R00710, EC 1.2.1.3). Catalysed by aldehyde dehydrogenase (NAD+): 111413352, 111416185, 111416186, 111416410, 111420146, 111422296; aldehyde dehydrogenase family 7 member A1: Aldh7A1.
  Acetaldehyde <=> Acetate. Acetaldehyde + NADP+ + H2O <=> Acetate + NADPH + H+ (R00711, EC 1.2.1.5). Catalysed by aldehyde dehydrogenase (NAD(P)+): 111426280.
  Acetyl phosphate <=> Acetate. Acetyl phosphate + H2O <=> Acetate + Orthophosphate (R00317, EC 3.6.1.7). Catalysed by acylphosphatase: 111415920, 111426046.
  Pyruvate <=> Acetyl-CoA. Pyruvate + CoA + NAD+ <=> Acetyl-CoA + CO2 + NADH + H+ (R00209, EC 1.2.1.104). Catalysed by pyruvate dehydrogenase E1 component subunit alpha: 111422866, 111426056; pyruvate dehydrogenase E1 component subunit beta: Pdhb (111428449), 111429422; dihydrolipoyl dehydrogenase: 111429238; pyruvate dehydrogenase E2 component (dihydrolipoyllysine-residue acetyltransferase): muc (111426530).
  Pyruvate <=> (S)-Lactate. (S)-Lactate + NAD+ <=> Pyruvate + NADH + H+ (R00703, EC 1.1.1.27). Catalysed by L-lactate dehydrogenase: 111419880, 111425786, 111425787, 111429444.
  Pyruvate <=> L-Cysteine. L-Cysteine + H2O <=> Hydrogen sulfide + Pyruvate + Ammonia (R00782, EC 4.4.1.1, 4.4.1.13). Catalysed by kynurenine---oxoglutarate transaminase / cysteine-S-conjugate beta-lyase / glutamine---phenylpyruvate transaminase: 111422860, Kyat; cystathionine gamma-lyase: Cth.
  L-Cystine <=> Thiocysteine. L-Cystine + H2O <=> Pyruvate + Ammonia + Thiocysteine (R02408, EC 4.4.1.1, 4.4.1.13). Catalysed by kynurenine---oxoglutarate transaminase / cysteine-S-conjugate beta-lyase / glutamine---phenylpyruvate transaminase: 111422860, Kyat; cystathionine gamma-lyase: Cth.
  L-Cysteate <=> 3-Sulfopyruvate. L-Cysteate + 2-Oxoglutarate <=> 3-Sulfopyruvate + L-Glutamate (R02433, EC 2.6.1.1). Catalysed by aspartate aminotransferase, cytoplasmic: Got1, 111422407; aspartate aminotransferase, mitochondrial: 111417213, 111426273, Got2.
  3-Sulfinylpyruvate <=> 3-Sulfino-L-alanine. 3-Sulfino-L-alanine + 2-Oxoglutarate <=> 3-Sulfinylpyruvate + L-Glutamate (R02619, EC 2.6.1.1). Catalysed by aspartate aminotransferase, cytoplasmic: Got1, 111422407; aspartate aminotransferase, mitochondrial: 111417213, 111426273, Got2.
  3-Sulfino-L-alanine <=> L-Cysteine. L-Cysteine + Oxygen <=> 3-Sulfino-L-alanine (R00893, EC 1.13.11.20). Catalysed by cysteine dioxygenase: 111426632.
  L-Cysteine + [Enzyme]-cysteine <=> [Enzyme]-S-sulfanylcysteine. [Enzyme]-cysteine + L-Cysteine <=> [Enzyme]-S-sulfanylcysteine + L-Alanine (R07460, EC 2.8.1.7). Catalysed by cysteine desulfurase: Nfs1 (111427710).
  3-Sulfino-L-alanine <=> Hypotaurine. 3-Sulfino-L-alanine <=> Hypotaurine + CO2 (R02466, EC 4.1.1.15, 4.1.1.29). Catalysed by glutamate decarboxylase: Gad1; sulfinoalanine decarboxylase / aspartate 1-decarboxylase: b, 111422852, 111425389.
  Taurine <=> L-Cysteate. L-Cysteate <=> Taurine + CO2 (R01682, EC 4.1.1.15, 4.1.1.29). Catalysed by glutamate decarboxylase: Gad1; sulfinoalanine decarboxylase / aspartate 1-decarboxylase: b, 111422852, 111425389.
  Mercaptopyruvate <=> L-Cysteine. L-Cysteine + 2-Oxoglutarate <=> Mercaptopyruvate + Glutamate (R00896, EC 2.6.1.1). Catalysed by aspartate aminotransferase, cytoplasmic: Got1, 111422407; aspartate aminotransferase, mitochondrial: 111417213, 111426273, Got2.
  Phosphoenolpyruvate <=> Pyruvate. Nucleoside triphosphate + Pyruvate <=> NDP + Phosphoenolpyruvate (R02320, EC 2.7.1.40). Catalysed by pyruvate kinase: 111417518, 111417519, 111417520, 111421510.
  2-Oxoglutarate <=> Succinyl-CoA. 2-Oxoglutarate + CoA + NAD+ <=> Succinyl-CoA + CO2 + NADH + H+ (R08549, EC 1.2.1.105). Catalysed by 2-oxoglutarate dehydrogenase E1 component: 111414724, 111417186; dihydrolipoyl dehydrogenase: 111429238; 2-oxoglutarate dehydrogenase E2 component (dihydrolipoamide succinyltransferase): 111422818.
  D-Glutamate <=> D-Glutamine. D-Glutamine + H2O <=> D-Glutamate + Ammonia (R01579, EC 3.5.1.2). Catalysed by glutaminase: GLS.
  Desmosterol <=> Cholesterol. Cholesterol + NADP+ <=> Desmosterol + H+ + NADPH (R01457, EC 1.3.1.72). Catalysed by Delta24-sterol reductase: 111422661, 111425659.
  7-Dehydrodesmosterol <=> 7-Dehydrocholesterol. 7-Dehydrodesmosterol + NADPH + H+ <=> 7-Dehydrocholesterol + NADP+ (R07507, EC 1.3.1.72). Catalysed by Delta24-sterol reductase: 111422661, 111425659.
